A KEGG organism pathway
Organism: Odoribacter splanchnicus (Prokaryotes > Bacteria > Bacteroidota > Odoribacter)
Projected from a reference pathway through KEGG orthologs, so not all of it need apply to this organism.

Reaction sequence 1:
1) Pyruvate => (S)-2-Acetolactate. (S)-2-Acetolactate + CO2 <=> 2 Pyruvate (R00226, EC 2.2.1.6). Catalysed by acetolactate synthase I/II/III large subunit: Odosp_2907; acetolactate synthase I/III small subunit: Odosp_2906.
2) (S)-2-Acetolactate <=> 3-Hydroxy-3-methyl-2-oxobutanoic acid (R05071, EC 1.1.1.86). Catalysed by ketol-acid reductoisomerase: Odosp_2905.
3) 3-Hydroxy-3-methyl-2-oxobutanoic acid => (R)-2,3-Dihydroxy-3-methylbutanoate. (R)-2,3-Dihydroxy-3-methylbutanoate + NADP+ <=> 3-Hydroxy-3-methyl-2-oxobutanoic acid + NADPH + H+ (R04440, EC 1.1.1.86). Catalysed by ketol-acid reductoisomerase: Odosp_2905.
- Alternative to steps 2-3: (S)-2-Acetolactate => (R)-2,3-Dihydroxy-3-methylbutanoate. (R)-2,3-Dihydroxy-3-methylbutanoate + NADP+ <=> (S)-2-Acetolactate + NADPH + H+ (R04439, EC 1.1.1.86). Catalysed by ketol-acid reductoisomerase: Odosp_2905.
4) (R)-2,3-Dihydroxy-3-methylbutanoate => 3-Methyl-2-oxobutanoic acid. (R)-2,3-Dihydroxy-3-methylbutanoate <=> 3-Methyl-2-oxobutanoic acid + H2O (R04441, EC 4.2.1.9). Catalysed by dihydroxy-acid dehydratase: Odosp_2908.
5) 3-Methyl-2-oxobutanoic acid <=> L-Valine. L-Valine + 2-Oxoglutarate <=> 3-Methyl-2-oxobutanoic acid + L-Glutamate (R01214, EC 2.6.1.42). Catalysed by branched-chain amino acid aminotransferase: Odosp_0693, Odosp_2247.
6) New starting compound: 2-Oxobutanoate => (S)-2-Aceto-2-hydroxybutanoate. Pyruvate + 2-Oxobutanoate <=> (S)-2-Aceto-2-hydroxybutanoate + CO2 (R08648, EC 2.2.1.6). Catalysed by acetolactate synthase I/II/III large subunit: Odosp_2907; acetolactate synthase I/III small subunit: Odosp_2906.
7) (S)-2-Aceto-2-hydroxybutanoate <=> (R)-3-Hydroxy-3-methyl-2-oxopentanoate (R05069, EC 1.1.1.86). Catalysed by ketol-acid reductoisomerase: Odosp_2905.
8) (R)-3-Hydroxy-3-methyl-2-oxopentanoate => (R)-2,3-Dihydroxy-3-methylpentanoate. (R)-2,3-Dihydroxy-3-methylpentanoate + NADP+ <=> (R)-3-Hydroxy-3-methyl-2-oxopentanoate + NADPH + H+ (R05068, EC 1.1.1.86). Catalysed by ketol-acid reductoisomerase: Odosp_2905.
9) (R)-2,3-Dihydroxy-3-methylpentanoate => (S)-3-Methyl-2-oxopentanoic acid. (R)-2,3-Dihydroxy-3-methylpentanoate <=> (S)-3-Methyl-2-oxopentanoic acid + H2O (R05070, EC 4.2.1.9). Catalysed by dihydroxy-acid dehydratase: Odosp_2908.
10) (S)-3-Methyl-2-oxopentanoic acid <=> L-Isoleucine. L-Isoleucine + 2-Oxoglutarate <=> (S)-3-Methyl-2-oxopentanoic acid + L-Glutamate (R02199, EC 2.6.1.42). Catalysed by branched-chain amino acid aminotransferase: Odosp_0693, Odosp_2247.

Reaction sequence 2:
1) 3-Methyl-2-oxobutanoic acid + Acetyl-CoA => alpha-Isopropylmalate. alpha-Isopropylmalate + CoA <=> Acetyl-CoA + 3-Methyl-2-oxobutanoic acid + H2O (R01213, EC 2.3.3.13). Catalysed by 2-isopropylmalate synthase: Odosp_2904.
2) alpha-Isopropylmalate => (2R,3S)-3-Isopropylmalate. alpha-Isopropylmalate <=> 2-Isopropylmaleate + H2O (R03968, EC 4.2.1.33). Catalysed by 3-isopropylmalate/(R)-2-methylmalate dehydratase large subunit: Odosp_0924, Odosp_2903; 3-isopropylmalate/(R)-2-methylmalate dehydratase small subunit: Odosp_2902. Then: (2R,3S)-3-Isopropylmalate <=> 2-Isopropylmaleate + H2O (R04001, EC 4.2.1.33). Catalysed by 3-isopropylmalate/(R)-2-methylmalate dehydratase large subunit: Odosp_0924, Odosp_2903; 3-isopropylmalate/(R)-2-methylmalate dehydratase small subunit: Odosp_2902.
3) (2R,3S)-3-Isopropylmalate => 4-Methyl-2-oxopentanoate. (2R,3S)-3-Isopropylmalate + NAD+ <=> (2S)-2-Isopropyl-3-oxosuccinate + NADH + H+ (R04426, EC 1.1.1.85). Catalysed by 3-isopropylmalate dehydrogenase: Odosp_2901. Then: 4-Methyl-2-oxopentanoate + CO2 <=> (2S)-2-Isopropyl-3-oxosuccinate (R01652). Non-enzymatic.

Reaction sequence 3 (genes listed for only part of it):
1) Pyruvate + Thiamin diphosphate => 2-(alpha-Hydroxyethyl)thiamine diphosphate. Pyruvate + Thiamin diphosphate <=> 2-(alpha-Hydroxyethyl)thiamine diphosphate + CO2 (R00014, EC 2.2.1.6). Catalysed by acetolactate synthase I/II/III large subunit: Odosp_2907; acetolactate synthase I/III small subunit: Odosp_2906.
2) 2-(alpha-Hydroxyethyl)thiamine diphosphate + Enzyme N6-(lipoyl)lysine => [Dihydrolipoyllysine-residue acetyltransferase] S-acetyldihydrolipoyllysine + Thiamin diphosphate. Reaction R03270. No gene is listed for this step.
3) [Dihydrolipoyllysine-residue acetyltransferase] S-acetyldihydrolipoyllysine => Acetyl-CoA + Enzyme N6-(dihydrolipoyl)lysine. Reaction R02569. No gene is listed for this step.
- Alternative to steps 1-3: Pyruvate => Acetyl-CoA. Pyruvate + CoA + NAD+ <=> Acetyl-CoA + CO2 + NADH + H+ (R00209, EC 1.2.1.104). Catalysed by dihydrolipoyl dehydrogenase: Odosp_2171. Alternatively: 2 Reduced ferredoxin + Acetyl-CoA + CO2 + 2 H+ <=> 2 Oxidized ferredoxin + Pyruvate + CoA (R01196, EC 1.2.7.1, 1.2.7.11). Catalysed by 2-oxoglutarate/2-oxoacid ferredoxin oxidoreductase subunit alpha: Odosp_2299, Odosp_3201; 2-oxoglutarate/2-oxoacid ferredoxin oxidoreductase subunit beta: Odosp_2298, Odosp_3200; pyruvate-ferredoxin/flavodoxin oxidoreductase: Odosp_0176. Alternatively: Pyruvate + CoA + Oxidized flavodoxin <=> Acetyl-CoA + CO2 + Reduced flavodoxin (R10866, EC 1.2.8.1). Catalysed by pyruvate-ferredoxin/flavodoxin oxidoreductase: Odosp_0176.
4) Enzyme N6-(dihydrolipoyl)lysine => Enzyme N6-(lipoyl)lysine. Enzyme N6-(dihydrolipoyl)lysine + NAD+ <=> Enzyme N6-(lipoyl)lysine + NADH + H+ (R07618, EC 1.8.1.4). Catalysed by dihydrolipoyl dehydrogenase: Odosp_2171.

Reaction sequence 4 (genes listed for only part of it):
1) L-Glutamate => N-Acetyl-L-glutamate. Reaction R00259. No gene is listed for this step.
2) N-Acetyl-L-glutamate => N-Acetyl-L-glutamate 5-phosphate. ATP + N-Acetyl-L-glutamate <=> ADP + N-Acetyl-L-glutamate 5-phosphate (R02649, EC 2.7.2.8). Catalysed by acetylglutamate kinase: Odosp_2810.
3) N-Acetyl-L-glutamate 5-phosphate => N-Acetyl-L-glutamate 5-semialdehyde. N-Acetyl-L-glutamate 5-semialdehyde + Orthophosphate + NADP+ <=> N-Acetyl-L-glutamate 5-phosphate + NADPH + H+ (R03443, EC 1.2.1.38). Catalysed by N-acetyl-gamma-glutamyl-phosphate reductase: Odosp_2808.
4) N-Acetyl-L-glutamate 5-semialdehyde => N-Acetylornithine. N-Acetylornithine + 2-Oxoglutarate <=> N-Acetyl-L-glutamate 5-semialdehyde + L-Glutamate (R02283, EC 2.6.1.11). Catalysed by acetylornithine/N-succinyldiaminopimelate aminotransferase: Odosp_2809.
5) N-Acetylornithine => L-Ornithine. N-Acetylornithine + H2O <=> Acetate + L-Ornithine (R00669, EC 3.5.1.16). Catalysed by acetylornithine deacetylase: Odosp_2811.

Reaction sequence 5 (genes listed for only part of it):
1) Pyruvate => (R)-2-Methylmalate. Reaction R07399. No gene is listed for this step.
2) (R)-2-Methylmalate => 2-Methylmaleate. (R)-2-Methylmalate <=> 2-Methylmaleate + H2O (R03896, EC 4.2.1.35). Catalysed by 3-isopropylmalate/(R)-2-methylmalate dehydratase large subunit: Odosp_0924, Odosp_2903; 3-isopropylmalate/(R)-2-methylmalate dehydratase small subunit: Odosp_2902.
3) 2-Methylmaleate => D-erythro-3-Methylmalate. 2-Methylmaleate + H2O <=> D-erythro-3-Methylmalate (R03898, EC 4.2.1.35). Catalysed by 3-isopropylmalate/(R)-2-methylmalate dehydratase large subunit: Odosp_0924, Odosp_2903; 3-isopropylmalate/(R)-2-methylmalate dehydratase small subunit: Odosp_2902.
4) D-erythro-3-Methylmalate => 2-Oxobutanoate. 2-Oxobutanoate + CO2 + NADH + H+ <=> D-erythro-3-Methylmalate + NAD+ (R00994, EC 1.1.1.85). Catalysed by 3-isopropylmalate dehydrogenase: Odosp_2901.

Further reactions:
- L-Aspartate => 4-Phospho-L-aspartate. ATP + L-Aspartate <=> ADP + 4-Phospho-L-aspartate (R00480, EC 2.7.2.4). Catalysed by aspartate kinase: Odosp_2480, Odosp_3521.
- 4-Phospho-L-aspartate => L-Aspartate 4-semialdehyde. L-Aspartate 4-semialdehyde + Orthophosphate + NADP+ <=> 4-Phospho-L-aspartate + NADPH + H+ (R02291, EC 1.2.1.11). Catalysed by aspartate-semialdehyde dehydrogenase: Odosp_2866.
- Links 2-Oxoglutarate + L-Phenylalanine and L-Glutamate + Phenylpyruvate. L-Phenylalanine + 2-Oxoglutarate <=> Phenylpyruvate + L-Glutamate (R00694, EC 2.6.1.1). Catalysed by aspartate aminotransferase: Odosp_2707, Odosp_3285.
- Links 2-Oxoglutarate + L-Tyrosine and L-Glutamate + 3-(4-Hydroxyphenyl)pyruvate. L-Tyrosine + 2-Oxoglutarate <=> 3-(4-Hydroxyphenyl)pyruvate + L-Glutamate (R00734, EC 2.6.1.1). Catalysed by aspartate aminotransferase: Odosp_2707, Odosp_3285.
- 2-Oxoglutarate => Succinyl-CoA. 2 Reduced ferredoxin + Succinyl-CoA + CO2 + 2 H+ <=> 2 Oxidized ferredoxin + 2-Oxoglutarate + CoA (R01197, EC 1.2.7.11, 1.2.7.3). Catalysed by 2-oxoglutarate/2-oxoacid ferredoxin oxidoreductase subunit alpha: Odosp_2299, Odosp_3201; 2-oxoglutarate/2-oxoacid ferredoxin oxidoreductase subunit beta: Odosp_2298, Odosp_3200; 2-oxoglutarate ferredoxin oxidoreductase subunit delta: Odosp_3202; 2-oxoglutarate ferredoxin oxidoreductase subunit gamma: Odosp_3199.
- 2-Oxoglutarate => Succinyl-CoA. 2-Oxoglutarate + CoA + NAD+ <=> Succinyl-CoA + CO2 + NADH + H+ (R08549, EC 1.2.1.105). Catalysed by dihydrolipoyl dehydrogenase: Odosp_2171.
- 2-Oxoadipate => Glutaryl-CoA. 2-Oxoadipate + CoA + NAD+ <=> Glutaryl-CoA + CO2 + NADH + H+ (R01933, EC 1.2.1.-). Catalysed by dihydrolipoyl dehydrogenase: Odosp_2171.
- 3-Methyl-2-oxobutanoic acid => 2-Methylpropanoyl-CoA. 3-Methyl-2-oxobutanoic acid + CoA + NAD+ <=> 2-Methylpropanoyl-CoA + CO2 + NADH + H+ (R01210, EC 1.2.1.25). Catalysed by dihydrolipoyl dehydrogenase: Odosp_2171.
- 2-Oxobutanoate <=> (S)-2-Aminobutanoate. (S)-2-Aminobutanoate + 2-Oxoglutarate <=> 2-Oxobutanoate + L-Glutamate (R10991, EC 2.6.1.42). Catalysed by branched-chain amino acid aminotransferase: Odosp_0693, Odosp_2247.
- (S)-3-Methyl-2-oxopentanoic acid => (S)-2-Methylbutanoyl-CoA. (S)-3-Methyl-2-oxopentanoic acid + CoA + NAD+ <=> (S)-2-Methylbutanoyl-CoA + CO2 + NADH + H+ (R03171, EC 1.2.1.25). Catalysed by dihydrolipoyl dehydrogenase: Odosp_2171.
- Oxaloacetate <=> L-Aspartate. L-Aspartate + 2-Oxoglutarate <=> Oxaloacetate + L-Glutamate (R00355, EC 2.6.1.1). Catalysed by aspartate aminotransferase: Odosp_2707, Odosp_3285.
- alpha-Isopropylmalate => (2R,3S)-3-Isopropylmalate. (2R,3S)-3-Isopropylmalate <=> alpha-Isopropylmalate (R10170, EC 4.2.1.33). Catalysed by 3-isopropylmalate/(R)-2-methylmalate dehydratase large subunit: Odosp_0924, Odosp_2903; 3-isopropylmalate/(R)-2-methylmalate dehydratase small subunit: Odosp_2902.
- (2R,3S)-3-Isopropylmalate => 4-Methyl-2-oxopentanoate. (2R,3S)-3-Isopropylmalate + NAD+ <=> 4-Methyl-2-oxopentanoate + CO2 + NADH + H+ (R10052, EC 1.1.1.85). Catalysed by 3-isopropylmalate dehydrogenase: Odosp_2901.
- 4-Methyl-2-oxopentanoate <=> L-Leucine. L-Leucine + 2-Oxoglutarate <=> 4-Methyl-2-oxopentanoate + L-Glutamate (R01090, EC 2.6.1.42). Catalysed by branched-chain amino acid aminotransferase: Odosp_0693, Odosp_2247.
- 4-Methyl-2-oxopentanoate => 3-Methylbutanoyl-CoA. 4-Methyl-2-oxopentanoate + CoA + NAD+ <=> 3-Methylbutanoyl-CoA + CO2 + NADH + H+ (R01651, EC 1.2.1.25). Catalysed by dihydrolipoyl dehydrogenase: Odosp_2171.
- 2-(2'-Methylthio)ethylmalic acid <=> 3-(2'-Methylthio)ethylmalic acid (R08620, EC 4.2.1.170). Catalysed by 3-isopropylmalate/(R)-2-methylmalate dehydratase large subunit: Odosp_0924, Odosp_2903.
- Links 2-Oxo-5-methylthiopentanoic acid and Homomethionine. 2-Oxo-5-methylthiopentanoic acid + L-Amino acid <=> Homomethionine + 2-Oxo acid (R08622, EC 2.6.1.-). Catalysed by branched-chain amino acid aminotransferase: Odosp_0693, Odosp_2247.
- 2-(3'-Methylthio)propylmalic acid <=> 3-(3'-Methylthio)propylmalic acid (R08624, EC 4.2.1.170). Catalysed by 3-isopropylmalate/(R)-2-methylmalate dehydratase large subunit: Odosp_0924, Odosp_2903.
- Links 2-Oxo-6-methylthiohexanoic acid and Dihomomethionine. 2-Oxo-6-methylthiohexanoic acid + L-Amino acid <=> Dihomomethionine + 2-Oxo acid (R08626, EC 2.6.1.-). Catalysed by branched-chain amino acid aminotransferase: Odosp_0693, Odosp_2247.
- 2-(4'-Methylthio)butylmalic acid <=> 3-(4'-Methylthio)butylmalic acid (R08628, EC 4.2.1.170). Catalysed by 3-isopropylmalate/(R)-2-methylmalate dehydratase large subunit: Odosp_0924, Odosp_2903.
- 2-(5'-Methylthio)pentylmalic acid <=> 3-(5'-Methylthio)pentylmalic acid (R08634, EC 4.2.1.170). Catalysed by 3-isopropylmalate/(R)-2-methylmalate dehydratase large subunit: Odosp_0924, Odosp_2903.
- 2-(6'-Methylthio)hexylmalic acid <=> 3-(6'-Methylthio)hexylmalic acid (R08641, EC 4.2.1.170). Catalysed by 3-isopropylmalate/(R)-2-methylmalate dehydratase large subunit: Odosp_0924, Odosp_2903.
- 2-(7'-Methylthio)heptylmalic acid <=> 3-(7'-Methylthio)heptylmalic acid (R08645, EC 4.2.1.170). Catalysed by 3-isopropylmalate/(R)-2-methylmalate dehydratase large subunit: Odosp_0924, Odosp_2903.

The pathway described above: 2-Oxocarboxylic acid metabolism - Odoribacter splanchnicus
KEGG pathway osp01210
Class: Pathway map

Modules complete in this genome:
- Valine/isoleucine biosynthesis, pyruvate => valine / 2-oxobutanoate => isoleucine (M00019)
- Leucine biosynthesis, 2-oxoisovalerate => 2-oxoisocaproate (M00432)
- Pyruvate oxidation, pyruvate => acetyl-CoA (M00307)
